Diaphorobacter-nitroreducens (paromita98/RECONSTRUCTION-OF-GENOME-SCALE-METABOLIC-MODEL), a genome-scale metabolic model of Diaphorobacter nitroreducens: subsystems with one or two reactions (part 4 of 4)

1. 2-Aminomuconate semialdehyde:NAD+ 6-oxidoreductase, EC 1.2.1.32
   H2O + NAD + 2-Aminomuconate semialdehyde <-> 3 H+ + NADH + o-Aminomuconate  (cytosol)
   Genes: NZ_CP016278_1_1146172_1147626 or NZ_CP016278_1_1242320_1243795 or NZ_CP016278_1_2094797_2096215 or NZ_CP016278_1_747386_745956
2. 2-hydroxy-5-methyl-cis,cis-muconic semialdehyde:NAD+ 6-oxidoreductase, EC 1.2.1.32
   H2O + NAD + 2-Hydroxy-5-methyl-cis,cis-muconic semialdehyde <-> 2 H+ + NADH + 2-Hydroxy-5-methyl-cis,cis-muconate  (cytosol)
   Genes: NZ_CP016278_1_1146172_1147626 or NZ_CP016278_1_1242320_1243795 or NZ_CP016278_1_2094797_2096215 or NZ_CP016278_1_747386_745956
Subsystem: 4-nitrotoluene degradation II

1. 2-Aminomuconate semialdehyde:NAD+ 6-oxidoreductase, EC 1.2.1.32
   H2O + NAD + 2-Aminomuconate semialdehyde <-> 3 H+ + NADH + o-Aminomuconate  (cytosol)
   Genes: NZ_CP016278_1_1146172_1147626 or NZ_CP016278_1_1242320_1243795 or NZ_CP016278_1_2094797_2096215 or NZ_CP016278_1_747386_745956
2. 2-hydroxy-5-methyl-cis,cis-muconic semialdehyde:NAD+ 6-oxidoreductase, EC 1.2.1.32
   H2O + NAD + 2-Hydroxy-5-methyl-cis,cis-muconic semialdehyde <-> 2 H+ + NADH + 2-Hydroxy-5-methyl-cis,cis-muconate  (cytosol)
   Genes: NZ_CP016278_1_1146172_1147626 or NZ_CP016278_1_1242320_1243795 or NZ_CP016278_1_2094797_2096215 or NZ_CP016278_1_747386_745956
Subsystem: 4-chloronitrobenzene degradation

1. 2-Aminomuconate semialdehyde:NAD+ 6-oxidoreductase, EC 1.2.1.32
   H2O + NAD + 2-Aminomuconate semialdehyde <-> 3 H+ + NADH + o-Aminomuconate  (cytosol)
   Genes: NZ_CP016278_1_1146172_1147626 or NZ_CP016278_1_1242320_1243795 or NZ_CP016278_1_2094797_2096215 or NZ_CP016278_1_747386_745956
2. 2-hydroxy-5-methyl-cis,cis-muconic semialdehyde:NAD+ 6-oxidoreductase, EC 1.2.1.32
   H2O + NAD + 2-Hydroxy-5-methyl-cis,cis-muconic semialdehyde <-> 2 H+ + NADH + 2-Hydroxy-5-methyl-cis,cis-muconate  (cytosol)
   Genes: NZ_CP016278_1_1146172_1147626 or NZ_CP016278_1_1242320_1243795 or NZ_CP016278_1_2094797_2096215 or NZ_CP016278_1_747386_745956
Subsystem: 2-amino-3-carboxymuconate semialdehyde degradation to glutaryl-CoA

1. 2-Aminomuconate semialdehyde:NAD+ 6-oxidoreductase, EC 1.2.1.32
   H2O + NAD + 2-Aminomuconate semialdehyde <-> 3 H+ + NADH + o-Aminomuconate  (cytosol)
   Genes: NZ_CP016278_1_1146172_1147626 or NZ_CP016278_1_1242320_1243795 or NZ_CP016278_1_2094797_2096215 or NZ_CP016278_1_747386_745956
2. 2-hydroxy-5-methyl-cis,cis-muconic semialdehyde:NAD+ 6-oxidoreductase, EC 1.2.1.32
   H2O + NAD + 2-Hydroxy-5-methyl-cis,cis-muconic semialdehyde <-> 2 H+ + NADH + 2-Hydroxy-5-methyl-cis,cis-muconate  (cytosol)
   Genes: NZ_CP016278_1_1146172_1147626 or NZ_CP016278_1_1242320_1243795 or NZ_CP016278_1_2094797_2096215 or NZ_CP016278_1_747386_745956
Subsystem: 2-amino-3-carboxymuconate semialdehyde degradation to 2-hydroxypentadienoate

1. 2-Aminomuconate semialdehyde:NAD+ 6-oxidoreductase, EC 1.2.1.32
   H2O + NAD + 2-Aminomuconate semialdehyde <-> 3 H+ + NADH + o-Aminomuconate  (cytosol)
   Genes: NZ_CP016278_1_1146172_1147626 or NZ_CP016278_1_1242320_1243795 or NZ_CP016278_1_2094797_2096215 or NZ_CP016278_1_747386_745956
2. 2-hydroxy-5-methyl-cis,cis-muconic semialdehyde:NAD+ 6-oxidoreductase, EC 1.2.1.32
   H2O + NAD + 2-Hydroxy-5-methyl-cis,cis-muconic semialdehyde <-> 2 H+ + NADH + 2-Hydroxy-5-methyl-cis,cis-muconate  (cytosol)
   Genes: NZ_CP016278_1_1146172_1147626 or NZ_CP016278_1_1242320_1243795 or NZ_CP016278_1_2094797_2096215 or NZ_CP016278_1_747386_745956
Subsystem: 2-aminophenol degradation

1. O3-Acetyl-L-serine acetate-lyase (adding 3,4-dihydroxypyridin-1-yl), EC 2.5.1.52
   O-Acetyl-L-serine + 3,4-Dihydroxypyridine <-> 2 H+ + Acetate + 3-(3,4-Dihydroxypyridin-1-yl)-L-alanine  (cytosol)
Subsystem: mimosine biosynthesis

1. N2-succinyl-L-ornithine:2-oxoglutarate 5-aminotransferase, EC 2.6.1.81
   2-Oxoglutarate + N2-Succinyl-L-ornithine <-> L-Glutamate + N-Succinyl-L-glutamate 5-semialdehyde  (cytosol)
   Genes: NZ_CP016278_1_353876_352719 or NZ_CP016278_1_959945_961108
Subsystem: L-arginine degradation II (AST pathway)

1. phosphoenolpyruvate:N-acetyl-D-mannosamine-6-phosphate C-(1-carboxyvinyl)transferase (phosphate-hydrolysing, 2-carboxy-2-oxoethyl-forming), EC 2.5.1.56, 4.1.3.19
   H2O + H+ + Phosphoenolpyruvate + N-Acetylmannosamine 6-phosphate -> Phosphate + N-Acetylneuraminate 9-phosphate  (cytosol)
   Genes: NZ_CP016278_1_788590_786821
Subsystem: CMP-N-acetylneuraminate biosynthesis I (eukaryotes)

1. Coenzyme B:coenzyme M:methanophenazine oxidoreductase, EC 1.8.98.1
   H+ + CoM-S-S-CoB + Dihydromethanophenazine -> CoM + HTP + Methanophenazine  (cytosol)
   Genes: NZ_CP016278_1_3337429_3336323
2. Coenzyme B:coenzyme M:methanophenazine oxidoreductase (chemiosmosis), EC 1.8.98.1
   3 H+ [cytosol] + CoM-S-S-CoB [cytosol] + Dihydromethanophenazine [cytosol] <-> CoM [cytosol] + HTP [cytosol] + Methanophenazine [cytosol] + 2 H+ [extracellular space]
   Genes: NZ_CP016278_1_3337429_3336323
Subsystem: coenzyme B/coenzyme M regeneration I (methanophenazine-dependent)

1. (5Z)-(15S)-11alpha-hydroxy-9,15-dioxoprostanoate:NAD+ delta13-oxidoreductase, EC 1.3.1.48
   H+ + NADH + (5Z,13E)-11alpha-Hydroxy-9,15-dioxoprost-13-enoate -> NAD + (5Z)-(15S)-11alpha-Hydroxy-9,15-dioxoprostanoate  (cytosol)
   Genes: NZ_CP016278_1_699791_700792
2. (5Z)-(15S)-11alpha-hydroxy-9,15-dioxoprostanoate:NADP+ delta13-oxidoreductase, EC 1.3.1.48
   H+ + NADPH + (5Z,13E)-11alpha-Hydroxy-9,15-dioxoprost-13-enoate -> NADP + (5Z)-(15S)-11alpha-Hydroxy-9,15-dioxoprostanoate  (cytosol)
   Genes: NZ_CP016278_1_699791_700792
Subsystem: C20 prostanoid biosynthesis

1. CMP-3-deoxy-D-manno-oct-2-ulosonate:lipid IVA 3-deoxy-D-manno-oct-2-ulosonate transferase, EC 2.4.99.12
   CMP-KDO + Lipid IV(A) -> H+ + CMP + KDO-lipid IV(A)  (cytosol)
2. CMP-3-deoxy-D-manno-oct-2-ulosonate:(KDO)-lipid IVA 3-deoxy-D-manno-oct-2-ulosonate transferase, EC 2.4.99.13
   CMP-KDO + KDO-lipid IV(A) -> H+ + CMP + kdo2-lipid iva  (cytosol)
Subsystem: Kdo transfer to lipid IVA I

1. CMP-3-deoxy-D-manno-oct-2-ulosonate:lipid IVA 3-deoxy-D-manno-oct-2-ulosonate transferase, EC 2.4.99.12
   CMP-KDO + Lipid IV(A) -> H+ + CMP + KDO-lipid IV(A)  (cytosol)
2. CMP-3-deoxy-D-manno-oct-2-ulosonate:(KDO)-lipid IVA 3-deoxy-D-manno-oct-2-ulosonate transferase, EC 2.4.99.13
   CMP-KDO + KDO-lipid IV(A) -> H+ + CMP + kdo2-lipid iva  (cytosol)
Subsystem: Kdo transfer to lipid IVA (Brucella)

1. CMP-3-deoxy-D-manno-oct-2-ulosonate:lipid IVA 3-deoxy-D-manno-oct-2-ulosonate transferase, EC 2.4.99.12
   CMP-KDO + Lipid IV(A) -> H+ + CMP + KDO-lipid IV(A)  (cytosol)
2. CMP-3-deoxy-D-manno-oct-2-ulosonate:(KDO)-lipid IVA 3-deoxy-D-manno-oct-2-ulosonate transferase, EC 2.4.99.13
   CMP-KDO + KDO-lipid IV(A) -> H+ + CMP + kdo2-lipid iva  (cytosol)
Subsystem: Kdo transfer to lipid IVA (H. pylori)

1. CMP-3-deoxy-D-manno-oct-2-ulosonate:lipid IVA 3-deoxy-D-manno-oct-2-ulosonate transferase, EC 2.4.99.12
   CMP-KDO + Lipid IV(A) -> H+ + CMP + KDO-lipid IV(A)  (cytosol)
Subsystem: Kdo transfer to lipid IVA II

1. CMP-3-deoxy-D-manno-oct-2-ulosonate:lipid IVA 3-deoxy-D-manno-oct-2-ulosonate transferase, EC 2.4.99.12
   CMP-KDO + Lipid IV(A) -> H+ + CMP + KDO-lipid IV(A)  (cytosol)
2. CMP-3-deoxy-D-manno-oct-2-ulosonate:(KDO)-lipid IVA 3-deoxy-D-manno-oct-2-ulosonate transferase, EC 2.4.99.13
   CMP-KDO + KDO-lipid IV(A) -> H+ + CMP + kdo2-lipid iva  (cytosol)
Subsystem: Kdo transfer to lipid IVA (P. putida)

1. CMP-3-deoxy-D-manno-oct-2-ulosonate:lipid IVA 3-deoxy-D-manno-oct-2-ulosonate transferase, EC 2.4.99.12
   CMP-KDO + Lipid IV(A) -> H+ + CMP + KDO-lipid IV(A)  (cytosol)
2. CMP-3-deoxy-D-manno-oct-2-ulosonate:(KDO)-lipid IVA 3-deoxy-D-manno-oct-2-ulosonate transferase, EC 2.4.99.13
   CMP-KDO + KDO-lipid IV(A) -> H+ + CMP + kdo2-lipid iva  (cytosol)
Subsystem: Kdo transfer to lipid IVA (P. gingivalis)

1. CMP-3-deoxy-D-manno-oct-2-ulosonate:lipid IVA 3-deoxy-D-manno-oct-2-ulosonate transferase, EC 2.4.99.12
   CMP-KDO + Lipid IV(A) -> H+ + CMP + KDO-lipid IV(A)  (cytosol)
Subsystem: Kdo transfer to lipid IVA (Vibrio cholerae serogroup O1 El Tor)

1. CMP-3-deoxy-D-manno-oct-2-ulosonate:lipid IVA 3-deoxy-D-manno-oct-2-ulosonate transferase, EC 2.4.99.12
   CMP-KDO + Lipid IV(A) -> H+ + CMP + KDO-lipid IV(A)  (cytosol)
2. CMP-3-deoxy-D-manno-oct-2-ulosonate:(KDO)-lipid IVA 3-deoxy-D-manno-oct-2-ulosonate transferase, EC 2.4.99.13
   CMP-KDO + KDO-lipid IV(A) -> H+ + CMP + kdo2-lipid iva  (cytosol)
Subsystem: Kdo transfer to lipid IVA (generic)

1. L-2-aminohexanedioate:L-cysteine:L-valine ligase (AMP-forming, valine-inverting), EC 6.3.2.26
   H2O + 3 ATP + L-Cysteine + L-Valine + L-2-Aminoadipate -> 3 PPi + 6 H+ + 3 AMP + ACV  (cytosol)
   Genes: NZ_CP016278_1_1938216_1929769
Subsystem: isopenicillin N biosynthesis

1. L-erythro-4-Hydroxyglutamate:NAD+ oxidoreductase, EC 1.5.5.2
   2 H+ + NADH + 4-Hydroxy-L-glutamate <-> H2O + NAD + L-4-Hydroxyglutamatesemialdehyde  (cytosol)
   Genes: NZ_CP016278_1_1509494_1513123 or NZ_CP016278_1_2094770_2096209 or NZ_CP016278_1_2209637_2208204 or NZ_CP016278_1_747386_745956
2. proline oxidase, EC 1.5.5.2
   L-Proline + Ubiquinone-8 -> H+ + 1-Pyrroline-5-carboxylate + Ubiquinol-8  (cytosol)
   Genes: NZ_CP016278_1_1509494_1513123
Subsystem: proline to cytochrome bo oxidase electron transfer

1. L-erythro-4-Hydroxyglutamate:NAD+ oxidoreductase, EC 1.5.5.2
   2 H+ + NADH + 4-Hydroxy-L-glutamate <-> H2O + NAD + L-4-Hydroxyglutamatesemialdehyde  (cytosol)
   Genes: NZ_CP016278_1_1509494_1513123 or NZ_CP016278_1_2094770_2096209 or NZ_CP016278_1_2209637_2208204 or NZ_CP016278_1_747386_745956
2. proline oxidase, EC 1.5.5.2
   L-Proline + Ubiquinone-8 -> H+ + 1-Pyrroline-5-carboxylate + Ubiquinol-8  (cytosol)
   Genes: NZ_CP016278_1_1509494_1513123
Subsystem: (5R)-carbapenem carboxylate biosynthesis

1. 6-Oxohexanoate:NADP oxidoreductase, EC 1.2.1.4
   H2O + NADP + 6-Oxohexanoate <-> 2 H+ + NADPH + Adipate  (cytosol)
   Genes: NZ_CP016278_1_1112612_1114045 or NZ_CP016278_1_1146172_1147626 or NZ_CP016278_1_1242320_1243795 or NZ_CP016278_1_2094749_2096209 or NZ_CP016278_1_747386_745956
Subsystem: nylon-6 oligomer degradation

1. Adenosyl cobinamide phosphate guanyltransferase, EC 2.7.7.62
   GTP + Adenosyl cobinamide phosphate <-> PPi + Adenosylcobinamide-GDP  (cytosol)
Subsystem: adenosylcobinamide-GDP salvage from assorted adenosylcobamides

1. 4-(hydroxymethyl)benzenesulfonate:NAD+ oxidoreductase, EC 1.1.1.257
   NAD + 4-Sulfobenzyl alcohol <-> H+ + NADH + 4-Sulfobenzaldehyde  (cytosol)
   Genes: NZ_CP016278_1_1146172_1147626 or NZ_CP016278_1_2094944_2096224 or NZ_CP016278_1_2209637_2208204 or NZ_CP016278_1_747386_745956
Subsystem: 4-toluenesulfonate degradation I

1. 3-hydroxypimeloyl-CoA:NAD+ oxidoreductase, EC 1.1.1.259
   NAD + 3-Hydroxypimelyl-CoA <-> H+ + NADH + 3-Ketopimelyl-CoA  (cytosol)
Subsystem: benzoyl-CoA degradation II (anaerobic)

1. 3-hydroxypimeloyl-CoA:NAD+ oxidoreductase, EC 1.1.1.259
   NAD + 3-Hydroxypimelyl-CoA <-> H+ + NADH + 3-Ketopimelyl-CoA  (cytosol)
2. pimeloyl-CoA:NAD+ oxidoreductase, EC 1.3.1.62
   NADH + 6-Carboxyhex-2-enoyl-CoA -> NAD + Pimeloyl-CoA  (cytosol)
   Genes: NZ_CP016278_1_18934_17756 or NZ_CP016278_1_3778788_3779984
Subsystem: benzoyl-CoA degradation III (anaerobic)

1. Taurine, 2-oxoglutarate:O2 oxidoreductase (sulfite-forming), EC 1.14.11.17
   O2 + 2-Oxoglutarate + Taurine -> CO2 + Succinate + Sulfite + Aminoacetaldehyde  (cytosol)
Subsystem: taurine degradation IV

1. 4-amino-4-deoxychorismate pyruvate-lyase, EC 4.1.3.38
   ADC -> H+ + Pyruvate + ABEE  (cytosol)
   Genes: NZ_CP016278_1_3980491_3982209
Subsystem: 4-aminobenzoate biosynthesis II

1. D-sorbitol-6-phosphate:NAD 2-oxidoreductase, EC 1.1.1.140
   NAD + Sorbitol 6-phosphate <-> H+ + NADH + D-fructose-6-phosphate  (cytosol)
2. D-Mannitol-1-phosphate:NAD+ 5-oxidoreductase, EC 1.1.1.140
   NAD + D-mannitol-1-phosphate <-> H+ + NADH + 6-O-phosphonato-beta-D-fructofuranose  (cytosol)
Subsystem: L-sorbose degradation

1. D-sorbitol-6-phosphate:NAD 2-oxidoreductase, EC 1.1.1.140
   NAD + Sorbitol 6-phosphate <-> H+ + NADH + D-fructose-6-phosphate  (cytosol)
2. D-Mannitol-1-phosphate:NAD+ 5-oxidoreductase, EC 1.1.1.140
   NAD + D-mannitol-1-phosphate <-> H+ + NADH + 6-O-phosphonato-beta-D-fructofuranose  (cytosol)
Subsystem: D-sorbitol degradation II

1. rxn03894, EC 2.5.1.39
   4-Hydroxybenzoate + all-trans-Hexaprenyl diphosphate -> PPi + H+ + 3-Hexaprenyl-4-hydroxybenzoate  (cytosol)
   Genes: NZ_CP016278_1_2859521_2858607
2. solanesyl-diphosphate:4-hydroxybenzoate nonaprenyltransferase, EC 2.5.1.39
   4-Hydroxybenzoate + Solanesyl diphosphate -> PPi + H+ + Nonaprenyl-4-hydroxybenzoate  (cytosol)
   Genes: NZ_CP016278_1_2859521_2858607
Subsystem: plastoquinol-9 biosynthesis II

1. chlorophyll chlorophyllidohydrolase, EC 3.1.1.14
   H2O + Chlorophyll a <-> 2 H+ + Phytol + Chlorophyllide  (cytosol)
   Genes: NZ_CP016278_1_86719_87462
2. chlorophyll chlorophyllidohydrolase, EC 3.1.1.14
   H2O + Chlorophyll b <-> Phytol + Chlorophyllide b  (cytosol)
   Genes: NZ_CP016278_1_86719_87462
Subsystem: chlorophyll a degradation I

1. chlorophyll chlorophyllidohydrolase, EC 3.1.1.14
   H2O + Chlorophyll a <-> 2 H+ + Phytol + Chlorophyllide  (cytosol)
   Genes: NZ_CP016278_1_86719_87462
2. chlorophyll chlorophyllidohydrolase, EC 3.1.1.14
   H2O + Chlorophyll b <-> Phytol + Chlorophyllide b  (cytosol)
   Genes: NZ_CP016278_1_86719_87462
Subsystem: chlorophyll a degradation II

1. chlorophyll chlorophyllidohydrolase, EC 3.1.1.14
   H2O + Chlorophyll a <-> 2 H+ + Phytol + Chlorophyllide  (cytosol)
   Genes: NZ_CP016278_1_86719_87462
2. chlorophyll chlorophyllidohydrolase, EC 3.1.1.14
   H2O + Chlorophyll b <-> Phytol + Chlorophyllide b  (cytosol)
   Genes: NZ_CP016278_1_86719_87462
Subsystem: chlorophyll a degradation III

1. taurine:pyruvate aminotransferase, EC 2.6.1.77
   Pyruvate + Taurine <-> L-Alanine + Sulfoacetaldehyde  (cytosol)
Subsystem: taurine degradation I

1. vanillin:NAD oxidoreductase, EC 1.2.1.67
   H2O + NAD + Vanillin -> 2 H+ + NADH + Vanillate  (cytosol)
   Genes: NZ_CP016278_1_1146172_1147626 or NZ_CP016278_1_470053_468872
2. Vanillin: NAD oxidoreductase (34dhbald), EC 1.2.1.67
   H2O + NAD + Protocatechualdehyde <-> H+ + NADH + Protocatechuate  (cytosol)
   Genes: NZ_CP016278_1_1146172_1147626 or NZ_CP016278_1_470053_468872
Subsystem: vanillin and vanillate degradation I

1. vanillin:NAD oxidoreductase, EC 1.2.1.67
   H2O + NAD + Vanillin -> 2 H+ + NADH + Vanillate  (cytosol)
   Genes: NZ_CP016278_1_1146172_1147626 or NZ_CP016278_1_470053_468872
2. Vanillin: NAD oxidoreductase (34dhbald), EC 1.2.1.67
   H2O + NAD + Protocatechualdehyde <-> H+ + NADH + Protocatechuate  (cytosol)
   Genes: NZ_CP016278_1_1146172_1147626 or NZ_CP016278_1_470053_468872
Subsystem: vanillin and vanillate degradation II

1. FMNH2:NAD+ oxidoreductase, EC 1.5.1.39
   2 H+ + NADH + FMN -> NAD + FMNH2  (cytosol)
Subsystem: dibenzothiophene desulfurization

1. FMNH2:NADP+ oxidoreductase, EC 1.5.1.39
   2 H+ + NADPH + FMN -> NADP + FMNH2  (cytosol)
Subsystem: two-component alkanesulfonate monooxygenase

1. sulfopyruvate carboxy-lyase, EC 4.1.1.79
   H+ + 3-Sulfopyruvate -> CO2 + Sulfoacetaldehyde  (cytosol)
   Genes: NZ_CP016278_1_3625357_3624353
Subsystem: coenzyme M biosynthesis I

1. 5-Hydroxyisourate amidohydrolase, EC 3.5.2.17
   H2O + 5-Hydroxyisourate -> H+ + 5-Hydroxy-2-oxo-4-ureido-2,5-dihydro-1H-imidazole-5-carboxylate  (cytosol)
Subsystem: urate conversion to allantoin I

1. urate,NADH:oxygen oxidoreductase (5-hydroxyisourate forming), EC 1.14.13.113
   H+ + O2 + NADH + Urate -> H2O + NAD + 5-Hydroxyisourate  (cytosol)
   Genes: NZ_CP016278_1_3618580_3617186
2. 5-Hydroxyisourate amidohydrolase, EC 3.5.2.17
   H2O + 5-Hydroxyisourate -> H+ + 5-Hydroxy-2-oxo-4-ureido-2,5-dihydro-1H-imidazole-5-carboxylate  (cytosol)
Subsystem: urate conversion to allantoin II

1. 5-Hydroxyisourate amidohydrolase, EC 3.5.2.17
   H2O + 5-Hydroxyisourate -> H+ + 5-Hydroxy-2-oxo-4-ureido-2,5-dihydro-1H-imidazole-5-carboxylate  (cytosol)
Subsystem: urate conversion to allantoin III

1. sulfoacetaldehyde:NAD+ oxidoreductase, EC 1.2.1.73
   H2O + NAD + Sulfoacetaldehyde <-> 2 H+ + NADH + Sulfoacetate  (cytosol)
   Genes: NZ_CP016278_1_1146172_1147626 or NZ_CP016278_1_2209637_2208204
Subsystem: sulfoacetaldehyde degradation II

1. S-(hydroxymethyl)glutathione dehydrogenase, EC 1.1.1.284
   NAD + S-(Hydroxymethyl)glutathione -> H+ + NADH + S-Formylglutathione  (cytosol)
   Genes: NZ_CP016278_1_497587_496481
2. S-(hydroxymethyl)glutathione:NADP+ oxidoreductase, EC 1.1.1.284
   NADP + S-(Hydroxymethyl)glutathione -> H+ + NADPH + S-Formylglutathione  (cytosol)
   Genes: NZ_CP016278_1_497587_496481
Subsystem: protein S-nitrosylation and denitrosylation

1. (E)-octaprenyl-diphosphate:isopentenyl-diphosphate octaprenyltranstransferase, EC 2.5.1.84
   Isopentenyldiphosphate + Farnesylfarnesylgeraniol -> PPi + H+ + Solanesyl diphosphate  (cytosol)
   Genes: NZ_CP016278_1_2373987_2374811
2. geranyl-diphosphate:isopentenyl-diphosphate transtransferase (adding 7 isopentenyl units), EC 2.5.1.84
   7 Isopentenyldiphosphate + Geranyldiphosphate -> 7 PPi + 7 H+ + Solanesyl diphosphate  (cytosol)
   Genes: NZ_CP016278_1_2373987_2374811
Subsystem: nonaprenyl diphosphate biosynthesis I

1. (E)-octaprenyl-diphosphate:isopentenyl-diphosphate octaprenyltranstransferase, EC 2.5.1.84
   Isopentenyldiphosphate + Farnesylfarnesylgeraniol -> PPi + H+ + Solanesyl diphosphate  (cytosol)
   Genes: NZ_CP016278_1_2373987_2374811
Subsystem: nonaprenyl diphosphate biosynthesis II

1. Acetyl-CoA carbon-dioxide ligase, EC 2.1.3.15
   Acetyl-CoA + carboxybiotin -> Malonyl-CoA + BIOT  (cytosol)
   Genes: NZ_CP016278_1_181533_180691 and NZ_CP016278_1_599699_600649
2. Acetyl-CoA:carbon-dioxide ligase (ADP-forming), EC 2.1.3.15
   Acetyl-CoA + Carboxybiotin-carboxyl-carrier protein -> Malonyl-CoA + Holo-[carboxylase]  (cytosol)
   Genes: NZ_CP016278_1_181533_180691 and NZ_CP016278_1_599699_600649
Subsystem: candicidin biosynthesis

1. Malonyl-CoA:[acyl-carrier-protein] S-malonyltransferase, EC 2.3.1.86
   Malonyl-CoA + ACP -> CoA + Malonyl-acyl-carrierprotein-  (cytosol)
   Genes: NZ_CP016278_1_2143657_2142218 or NZ_CP016278_1_2519788_2518397 or NZ_CP016278_1_291452_293074 or NZ_CP016278_1_3121059_3119557 or NZ_CP016278_1_3744512_3746128 or NZ_CP016278_1_676449_678056
Subsystem: fatty acid biosynthesis (plant mitochondria)

1. Malonyl-CoA:[acyl-carrier-protein] S-malonyltransferase, EC 2.3.1.86
   Malonyl-CoA + ACP -> CoA + Malonyl-acyl-carrierprotein-  (cytosol)
   Genes: NZ_CP016278_1_2143657_2142218 or NZ_CP016278_1_2519788_2518397 or NZ_CP016278_1_291452_293074 or NZ_CP016278_1_3121059_3119557 or NZ_CP016278_1_3744512_3746128 or NZ_CP016278_1_676449_678056
Subsystem: mupirocin biosynthesis

1. Malonyl-CoA:[acyl-carrier-protein] S-malonyltransferase, EC 2.3.1.86
   Malonyl-CoA + ACP -> CoA + Malonyl-acyl-carrierprotein-  (cytosol)
   Genes: NZ_CP016278_1_2143657_2142218 or NZ_CP016278_1_2519788_2518397 or NZ_CP016278_1_291452_293074 or NZ_CP016278_1_3121059_3119557 or NZ_CP016278_1_3744512_3746128 or NZ_CP016278_1_676449_678056
Subsystem: bryostatin biosynthesis

1. Malonyl-CoA:[acyl-carrier-protein] S-malonyltransferase, EC 2.3.1.86
   Malonyl-CoA + ACP -> CoA + Malonyl-acyl-carrierprotein-  (cytosol)
   Genes: NZ_CP016278_1_2143657_2142218 or NZ_CP016278_1_2519788_2518397 or NZ_CP016278_1_291452_293074 or NZ_CP016278_1_3121059_3119557 or NZ_CP016278_1_3744512_3746128 or NZ_CP016278_1_676449_678056
Subsystem: pederin biosynthesis

1. Malonyl-CoA:[acyl-carrier-protein] S-malonyltransferase, EC 2.3.1.86
   Malonyl-CoA + ACP -> CoA + Malonyl-acyl-carrierprotein-  (cytosol)
   Genes: NZ_CP016278_1_2143657_2142218 or NZ_CP016278_1_2519788_2518397 or NZ_CP016278_1_291452_293074 or NZ_CP016278_1_3121059_3119557 or NZ_CP016278_1_3744512_3746128 or NZ_CP016278_1_676449_678056
Subsystem: PWY-8438

1. L-Glutamate:ferredoxin oxidoreductase (transaminating), EC 1.4.7.1
   2 H+ + 2-Oxoglutarate + L-Glutamine + 2 Reducedferredoxin -> 2 L-Glutamate + 2 Oxidizedferredoxin  (cytosol)
   Genes: NZ_CP016278_1_2434873_2430227
Subsystem: L-glutamate biosynthesis V

1. Acyl-CoA hydrolase, EC 3.1.2.20
   H2O + Acyl-CoA -> 2 H+ + CoA + Carboxylic acid  (cytosol)
2. 2-oxobutanoate:ferredoxin 2-oxidoreductase (CoA-propionylating), EC 1.2.7.1, 1.2.7.2
   CoA + 2-Oxobutyrate + 2 Oxidizedferredoxin -> H+ + CO2 + Propionyl-CoA + 2 Reducedferredoxin  (cytosol)
Subsystem: 2-oxobutanoate degradation II

1. Acyl-CoA hydrolase, EC 3.1.2.20
   H2O + Acyl-CoA -> 2 H+ + CoA + Carboxylic acid  (cytosol)
2. MGDG specific palmitate delta-7 desaturase  [SP:A8J015_CHLRE], EC 1.14.19.1
   2 H+ + O2 + strcoa + 2 Ferrocytochrome b5 -> 2 H2O + Oleoyl-CoA + 2 Ferricytochrome b5  (cytosol)
   Genes: NZ_CP016278_1_24833_25819
Subsystem: palmitoleate biosynthesis IV (fungi and animals)

1. Acyl-CoA hydrolase, EC 3.1.2.20
   H2O + Acyl-CoA -> 2 H+ + CoA + Carboxylic acid  (cytosol)
Subsystem: acyl-CoA hydrolysis

1. Acyl-CoA hydrolase, EC 3.1.2.20
   H2O + Acyl-CoA -> 2 H+ + CoA + Carboxylic acid  (cytosol)
Subsystem: firefly bioluminescence

1. Hydrogen:NAD+ oxidoreductase, EC 1.12.1.2
   NAD + H2 <-> H+ + NADH  (cytosol)
   Genes: NZ_CP016278_1_4004918_4006633
Subsystem: hydrogen oxidation II (aerobic, NAD)

1. Hydrogen:NAD+ oxidoreductase, EC 1.12.1.2
   NAD + H2 <-> H+ + NADH  (cytosol)
   Genes: NZ_CP016278_1_4004918_4006633
Subsystem: hydrogen production II

1. Ammonia:ferredoxin oxidoreductase, EC 1.7.7.1
   8 H+ + Nitrite + 6 Reducedferredoxin -> 2 H2O + NH3 + 6 Oxidizedferredoxin  (cytosol)
Subsystem: nitrate reduction VI (assimilatory)

1. 2-chlorobenzoate,NADH:oxygen oxidoreductase (1,2-hydroxylating, dechlorinating, decarboxylating), EC 1.14.12.13
   H+ + O2 + NADH + 2-Chlorobenzoate <-> CO2 + NAD + Catechol + Cl-  (cytosol)
Subsystem: 2-chlorobenzoate degradation

1. Ferredoxin:NADP+ oxidoreductase, EC 1.18.1.2, 1.6.7.1
   H+ + NADP + 2 Reducedferredoxin -> NADPH + 2 Oxidizedferredoxin  (cytosol)
   Genes: NZ_CP016278_1_782866_781832
Subsystem: photosynthesis light reactions

1. pyruvate ferredoxin oxidoreductase, EC 1.2.7.1, 1.2.7.2
   H+ + CO2 + Acetyl-CoA + 2 Reducedferredoxin <-> Pyruvate + CoA + 2 Oxidizedferredoxin  (cytosol)
Subsystem: PYR-ACCOA-FROX

1. CoA:apo-[acyl-carrier-protein] pantetheinephosphotransferase, EC 2.7.8.7
   CoA + apo-ACP <-> H+ + Adenosine 3-5-bisphosphate + ACP  (cytosol)
   Genes: NZ_CP016278_1_148197_148583
Subsystem: acyl carrier protein activation

1. CoA:apo-[acyl-carrier-protein] pantetheinephosphotransferase, EC 2.7.8.7
   CoA + apo-ACP <-> H+ + Adenosine 3-5-bisphosphate + ACP  (cytosol)
   Genes: NZ_CP016278_1_148197_148583
Subsystem: acyl carrier protein metabolism

1. CoA:apo-[acyl-carrier-protein] pantetheinephosphotransferase, EC 2.7.8.7
   CoA + apo-ACP <-> H+ + Adenosine 3-5-bisphosphate + ACP  (cytosol)
   Genes: NZ_CP016278_1_148197_148583
Subsystem: petrobactin biosynthesis

1. Rubredoxin:NAD+ oxidoreductase, EC 1.18.1.3
   H+ + NAD + 2 Reduced rubredoxin <-> NADH + 2 Oxidized rubredoxin  (cytosol)
2. Ferredoxin:NAD oxidoreductase, EC 1.18.1.3
   H+ + NAD + 2 Reducedferredoxin -> NADH + 2 Oxidizedferredoxin  (cytosol)
Subsystem: FD-NADH-OXIDO

1. NADH:ubiquinone oxidoreductase, EC 7.1.1.2, 1.6.5.3
   H+ + NADH + Q -> NAD + QH2  (cytosol)
   Genes: (NZ_CP016278_1_2272891_2271641 and NZ_CP016278_1_2277726_2276713 and (NZ_CP016278_1_2281157_2279952 or NZ_CP016278_1_4005098_4006657) and NZ_CP016278_1_2283225_2281762) or NZ_CP016278_1_411524_413077
Subsystem: NADH to cytochrome bo oxidase electron transfer II

1. NADH:ubiquinone oxidoreductase, EC 7.1.1.2, 1.6.5.3
   H+ + NADH + Q -> NAD + QH2  (cytosol)
   Genes: (NZ_CP016278_1_2272891_2271641 and NZ_CP016278_1_2277726_2276713 and (NZ_CP016278_1_2281157_2279952 or NZ_CP016278_1_4005098_4006657) and NZ_CP016278_1_2283225_2281762) or NZ_CP016278_1_411524_413077
2. NarA, EC 1.7.5.1
   Nitrate + Ubiquinol-8 -> H2O + Nitrite + Ubiquinone-8  (cytosol)
   Genes: (NZ_CP016278_1_155838_157355 or NZ_CP016278_1_2802123_2800609) and NZ_CP016278_1_2799885_2799202 and NZ_CP016278_1_2805930_2802169
Subsystem: nitrate reduction VIIIb (dissimilatory)

1. NADH:ubiquinone oxidoreductase, EC 7.1.1.2, 1.6.5.3
   H+ + NADH + Q -> NAD + QH2  (cytosol)
   Genes: (NZ_CP016278_1_2272891_2271641 and NZ_CP016278_1_2277726_2276713 and (NZ_CP016278_1_2281157_2279952 or NZ_CP016278_1_4005098_4006657) and NZ_CP016278_1_2283225_2281762) or NZ_CP016278_1_411524_413077
Subsystem: menaquinol-4 biosynthesis II

1. MGDG specific palmitate delta-7 desaturase  [SP:A8J015_CHLRE], EC 1.14.19.1
   2 H+ + O2 + strcoa + 2 Ferrocytochrome b5 -> 2 H2O + Oleoyl-CoA + 2 Ferricytochrome b5  (cytosol)
   Genes: NZ_CP016278_1_24833_25819
Subsystem: sorgoleone biosynthesis

1. UDPgalactose:1,2-diacylglycerol 3-beta-D-galactosyltransferase, EC 2.4.1.46
   UDP-galactose + 1,2-Diacyl-sn-glycerol <-> UDP + MGDG  (cytosol)
   Genes: NZ_CP016278_1_1779936_1778803
Subsystem: galactolipid biosynthesis I

1. tRNA-guanine:queuine tRNA-ribosyltransferase, EC 2.4.2.29
   Base Q + tRNA guanine <-> H+ + Guanine + tRNA queuine  (cytosol)
   Genes: NZ_CP016278_1_3631137_3629989
Subsystem: queuosine biosynthesis

1. tRNA-guanine:queuine tRNA-ribosyltransferase, EC 2.4.2.29
   Base Q + tRNA guanine <-> H+ + Guanine + tRNA queuine  (cytosol)
   Genes: NZ_CP016278_1_3631137_3629989
Subsystem: queuosine biosynthesis III (queuosine salvage)

1. hydrogen:N5,N10-methenyltetraydromethanopterin oxidoreductase, EC 1.12.98.2
   H2 + 5,10-Methenyltetrahydromethanopterin <-> H+ + 5,10-Methylenetetrahydromethanopterin  (cytosol)
   Genes: NZ_CP016278_1_834212_835057 or NZ_CP016278_1_849656_850495
Subsystem: methanogenesis from H2 and CO2

1. hydrogen:N5,N10-methenyltetraydromethanopterin oxidoreductase, EC 1.12.98.2
   H2 + 5,10-Methenyltetrahydromethanopterin <-> H+ + 5,10-Methylenetetrahydromethanopterin  (cytosol)
   Genes: NZ_CP016278_1_834212_835057 or NZ_CP016278_1_849656_850495
Subsystem: reductive acetyl coenzyme A pathway II (autotrophic methanogens)

1. acyl-CoA:malonyl-CoA C-acyltransferase (decarboxylating, oxoacyl- and enoyl-reducing, thioester-hydrolysing), EC 2.3.1.161
   18 H+ + 11 NADPH + S-Adenosyl-L-methionine + Acetyl-CoA + 8 Malonyl-CoA -> 6 H2O + 8 CO2 + 11 NADP + 9 CoA + S-Adenosyl-homocysteine + Dihydromonacolin L  (cytosol)
   Genes: NZ_CP016278_1_1929477_1919632 or NZ_CP016278_1_1932531_1923286 or NZ_CP016278_1_1935789_1926640 or NZ_CP016278_1_1939452_1929874 or NZ_CP016278_1_1942721_1939569 or NZ_CP016278_1_1950722_1947552
Subsystem: lovastatin biosynthesis

1. octanoyl-[acp]:protein N6-octanoyltransferase, EC 2.3.1.181
   Octanoyl-ACP + Apoprotein -> H+ + ACP + Protein N6-(octanoyl)lysine  (cytosol)
   Genes: NZ_CP016278_1_2937741_2938421
Subsystem: PWY0-501-1

1. octanoyl-[acp]:protein N6-octanoyltransferase, EC 2.3.1.181
   Octanoyl-ACP + Apoprotein -> H+ + ACP + Protein N6-(octanoyl)lysine  (cytosol)
   Genes: NZ_CP016278_1_2937741_2938421
Subsystem: lipoate biosynthesis and incorporation I

1. octanoyl-[acp]:protein N6-octanoyltransferase, EC 2.3.1.181
   Octanoyl-ACP + Apoprotein -> H+ + ACP + Protein N6-(octanoyl)lysine  (cytosol)
   Genes: NZ_CP016278_1_2937741_2938421
Subsystem: lipoate biosynthesis and incorporation III (Bacillus)

1. octanoyl-[acp]:protein N6-octanoyltransferase, EC 2.3.1.181
   Octanoyl-ACP + Apoprotein -> H+ + ACP + Protein N6-(octanoyl)lysine  (cytosol)
   Genes: NZ_CP016278_1_2937741_2938421
Subsystem: lipoate biosynthesis and incorporation (yeast)

1. cytochrome oxidase bd (menaquinol-8: 2 protons) (periplasm), EC 7.1.1.5, 1.10.3.12
   2 H+ [cytosol] + 0.5 O2 [cytosol] + Menaquinol 8 [cytosol] -> H2O [cytosol] + 2 H+ [extracellular space] + Menaquinone 8 [cytosol]
   Genes: NZ_CP016278_1_3945742_3947292 or NZ_CP016278_1_521336_519348
2. cytochrome oxidase bd (2-Demethylmenaquinol-8: 2 protons) (periplasm), EC 7.1.1.5, 1.10.3.12
   2 H+ [cytosol] + 0.5 O2 [cytosol] + 2-Demethylmenaquinol 8 [cytosol] -> H2O [cytosol] + 2 H+ [extracellular space] + 2-Demethylmenaquinone 8 [cytosol]
   Genes: NZ_CP016278_1_3945742_3947292 or NZ_CP016278_1_521336_519348
Subsystem: MQL-OXIDASE-PWY

1. D-Amino acid dehydrogenase, EC 1.4.99.6
   H2O + H+ + FAD + D-Alanine -> Pyruvate + NH3 + FADH2  (cytosol)
   Genes: NZ_CP016278_1_1323553_1322495
Subsystem: D-arginine degradation

1. ATP:(R)-glycerate 2-phosphotransferase, EC 2.7.1.165
   ATP + Glycerate -> H+ + ADP + 2-Phospho-D-glycerate  (cytosol)
   Genes: NZ_CP016278_1_2099935_2098640
Subsystem: 2-O-alpha-mannosyl-D-glycerate degradation

1. Glycolate oxidase, EC 1.1.99.14
   Glycolate + Ubiquinone-8 -> Glyoxalate + Ubiquinol-8  (cytosol)
   Genes: NZ_CP016278_1_3042145_3040916 and NZ_CP016278_1_3044060_3042978
2. Glycolate:(FAD) 2-oxidoreductase, EC 1.1.99.14
   H+ + FAD + Glycolate -> Glyoxalate + FADH2  (cytosol)
   Genes: NZ_CP016278_1_3042145_3040916 and NZ_CP016278_1_3044060_3042978
Subsystem: glycolate and glyoxylate degradation III

1. (2E,6E)-farnesyl-diphosphate:isopentenyl-diphosphate farnesyltranstransferase (adding 5 isopentenyl units), EC 2.5.1.90
   Farnesyldiphosphate + 5 Isopentenyldiphosphate -> 5 PPi + 5 H+ + Farnesylfarnesylgeraniol  (cytosol)
   Genes: NZ_CP016278_1_2373993_2374883
Subsystem: octaprenyl diphosphate biosynthesis

1. pyruvic (cytochrome b1) dehydrogenase, EC 1.2.5.1, 1.2.2.2
   H2O + Pyruvate + Ubiquinone-8 -> CO2 + Acetate + Ubiquinol-8  (cytosol)
   Genes: NZ_CP016278_1_758630_760402
Subsystem: pyruvate to cytochrome bo oxidase electron transfer

1. acetyl-CoA:acetoin O-acetyltransferase, EC 2.3.1.190
   NAD + CoA + ACTN -> H+ + NADH + Acetyl-CoA + Acetaldehyde  (cytosol)
   Genes: NZ_CP016278_1_1287233_1285767 or NZ_CP016278_1_1292000_1289346 or NZ_CP016278_1_591230_593797 or NZ_CP016278_1_882418_883842
Subsystem: acetoin degradation

1. (2E,6E)-farnesyl-diphosphate:isopentenyl-diphosphate farnesyltranstransferase (adding 7 isopentenyl units), EC 2.5.1.91
   Farnesyldiphosphate + 7 Isopentenyldiphosphate -> 7 PPi + 7 H+ + all trans Decaprenyl diphosphate  (cytosol)
Subsystem: all-trans-decaprenyl diphosphate biosynthesis

1. malolactic enzyme, EC 4.1.1.101
   H+ + L-Malate -> CO2 + L-Lactate  (cytosol)
   Genes: NZ_CP016278_1_2110031_2111212 or NZ_CP016278_1_3286131_3284926
Subsystem: L-malate degradation I

1. NarA, EC 1.7.5.1
   Nitrate + Ubiquinol-8 -> H2O + Nitrite + Ubiquinone-8  (cytosol)
   Genes: (NZ_CP016278_1_155838_157355 or NZ_CP016278_1_2802123_2800609) and NZ_CP016278_1_2799885_2799202 and NZ_CP016278_1_2805930_2802169
Subsystem: nitrate reduction III (dissimilatory)

1. NarA, EC 1.7.5.1
   Nitrate + Ubiquinol-8 -> H2O + Nitrite + Ubiquinone-8  (cytosol)
   Genes: (NZ_CP016278_1_155838_157355 or NZ_CP016278_1_2802123_2800609) and NZ_CP016278_1_2799885_2799202 and NZ_CP016278_1_2805930_2802169
Subsystem: nitrate reduction VIII (dissimilatory)

1. phenylethanol acetyltransferase, EC 2.3.1.84
   Acetyl-CoA + 2-phenylethanol -> CoA + Phenethyl acetate  (cytosol)
   Genes: NZ_CP016278_1_2920605_2919628
Subsystem: geranyl acetate biosynthesis

1. phenylethanol acetyltransferase, EC 2.3.1.84
   Acetyl-CoA + 2-phenylethanol -> CoA + Phenethyl acetate  (cytosol)
   Genes: NZ_CP016278_1_2920605_2919628
Subsystem: volatile esters biosynthesis (during fruit ripening)

1. 1-hydroxyphenazine synthase, EC 1.3.8.13
   H+ + O2 + NADH + phenazine-1-carboxylic acid <-> H2O + CO2 + NAD + 1-hydroxyphenazine  (cytosol)
Subsystem: 4-toluenecarboxylate degradation

1. 1-hydroxyphenazine synthase, EC 1.3.8.13
   H+ + O2 + NADH + phenazine-1-carboxylic acid <-> H2O + CO2 + NAD + 1-hydroxyphenazine  (cytosol)
Subsystem: L-carnitine degradation I

1. 1-hydroxyphenazine synthase, EC 1.3.8.13
   H+ + O2 + NADH + phenazine-1-carboxylic acid <-> H2O + CO2 + NAD + 1-hydroxyphenazine  (cytosol)
Subsystem: citrate lyase activation

1. L-methionine:2-oxo-acid aminotransferase, EC 2.6.1.88
   L-Methionine + 2-Oxo acid <-> H+ + 4-methylthio 2-oxobutyrate + L-Amino acid  (cytosol)
   Genes: NZ_CP016278_1_1212883_1214010
Subsystem: L-homomethionine biosynthesis

1. L-methionine:2-oxo-acid aminotransferase, EC 2.6.1.88
   L-Methionine + 2-Oxo acid <-> H+ + 4-methylthio 2-oxobutyrate + L-Amino acid  (cytosol)
   Genes: NZ_CP016278_1_1212883_1214010
Subsystem: dimethylsulfoniopropanoate biosynthesis III (algae and phytoplankton)

1. D-Mannitol-1-phosphate:NAD+ 5-oxidoreductase, EC 1.1.1.140
   NAD + D-mannitol-1-phosphate <-> H+ + NADH + 6-O-phosphonato-beta-D-fructofuranose  (cytosol)
Subsystem: mannitol degradation I

1. D-Mannitol-1-phosphate:NAD+ 5-oxidoreductase, EC 1.1.1.140
   NAD + D-mannitol-1-phosphate <-> H+ + NADH + 6-O-phosphonato-beta-D-fructofuranose  (cytosol)
Subsystem: mannitol cycle

1. 3-hydroxypropionate:NADP+ oxidoreductase, EC 1.1.1.298
   H+ + NADPH + 3-Oxopropanoate -> NADP + Hydracrylic acid  (cytosol)
Subsystem: uracil degradation III

1. ADP-ribose 1''-phosphate phosphohydrolase, EC 3.1.3.84
   H2O + ADP ribose 1''-phosphate -> Phosphate + ADPribose  (cytosol)
Subsystem: tRNA splicing I

1. RXN-8807, EC 2.8.3.18
   Acetyl-CoA + Succinate <-> Acetate + Succinyl-CoA  (cytosol)
   Genes: NZ_CP016278_1_3176326_3177822
Subsystem: acetate formation from acetyl-CoA (succinate)

1. RXN-9739, EC 1.6.98.-
   H+ + NADH + DMSO -> H2O + NAD + Methyl sulfide  (cytosol)
Subsystem: dimethyl sulfoxide degradation

1. RXN-9787, EC 2.8.1.7
   L-Cysteine + a [ThiI sulfur-carrier protein]-L-cysteine -> L-Alanine + a ThiI persulfide  (cytosol)
   Genes: NZ_CP016278_1_1310392_1309193 or NZ_CP016278_1_438772_439980
2. RXN-9788, EC 2.8.1.7
   2 Reducedferredoxin + a ThiI persulfide + Adenylated-ThiS-Proteins -> AMP + 2 Oxidizedferredoxin + a [ThiI sulfur-carrier protein]-L-cysteine + C-terminal Gly-NH-CH(2)-C(O)SH residue  (cytosol)
   Genes: NZ_CP016278_1_1310392_1309193 or NZ_CP016278_1_438772_439980
Subsystem: L-alanine biosynthesis III

1. RXN-9787, EC 2.8.1.7
   L-Cysteine + a [ThiI sulfur-carrier protein]-L-cysteine -> L-Alanine + a ThiI persulfide  (cytosol)
   Genes: NZ_CP016278_1_1310392_1309193 or NZ_CP016278_1_438772_439980
2. RXN-9788, EC 2.8.1.7
   2 Reducedferredoxin + a ThiI persulfide + Adenylated-ThiS-Proteins -> AMP + 2 Oxidizedferredoxin + a [ThiI sulfur-carrier protein]-L-cysteine + C-terminal Gly-NH-CH(2)-C(O)SH residue  (cytosol)
   Genes: NZ_CP016278_1_1310392_1309193 or NZ_CP016278_1_438772_439980
Subsystem: molybdopterin biosynthesis

1. RXN-9787, EC 2.8.1.7
   L-Cysteine + a [ThiI sulfur-carrier protein]-L-cysteine -> L-Alanine + a ThiI persulfide  (cytosol)
   Genes: NZ_CP016278_1_1310392_1309193 or NZ_CP016278_1_438772_439980
2. RXN-9788, EC 2.8.1.7
   2 Reducedferredoxin + a ThiI persulfide + Adenylated-ThiS-Proteins -> AMP + 2 Oxidizedferredoxin + a [ThiI sulfur-carrier protein]-L-cysteine + C-terminal Gly-NH-CH(2)-C(O)SH residue  (cytosol)
   Genes: NZ_CP016278_1_1310392_1309193 or NZ_CP016278_1_438772_439980
Subsystem: [2Fe-2S] iron-sulfur cluster biosynthesis

1. RXN-9787, EC 2.8.1.7
   L-Cysteine + a [ThiI sulfur-carrier protein]-L-cysteine -> L-Alanine + a ThiI persulfide  (cytosol)
   Genes: NZ_CP016278_1_1310392_1309193 or NZ_CP016278_1_438772_439980
2. RXN-9788, EC 2.8.1.7
   2 Reducedferredoxin + a ThiI persulfide + Adenylated-ThiS-Proteins -> AMP + 2 Oxidizedferredoxin + a [ThiI sulfur-carrier protein]-L-cysteine + C-terminal Gly-NH-CH(2)-C(O)SH residue  (cytosol)
   Genes: NZ_CP016278_1_1310392_1309193 or NZ_CP016278_1_438772_439980
Subsystem: bis(guanylyl molybdopterin) cofactor sulfurylation

1. RXN-9787, EC 2.8.1.7
   L-Cysteine + a [ThiI sulfur-carrier protein]-L-cysteine -> L-Alanine + a ThiI persulfide  (cytosol)
   Genes: NZ_CP016278_1_1310392_1309193 or NZ_CP016278_1_438772_439980
2. RXN-9788, EC 2.8.1.7
   2 Reducedferredoxin + a ThiI persulfide + Adenylated-ThiS-Proteins -> AMP + 2 Oxidizedferredoxin + a [ThiI sulfur-carrier protein]-L-cysteine + C-terminal Gly-NH-CH(2)-C(O)SH residue  (cytosol)
   Genes: NZ_CP016278_1_1310392_1309193 or NZ_CP016278_1_438772_439980
Subsystem: cytidylyl molybdenum cofactor sulfurylation

1. 5-hydroxybenzimidazole synthase, EC 4.1.99.23
   NADH + S-Adenosyl-L-methionine + AIR -> Phosphate + H+ + NH3 + NAD + Formate + L-Methionine + 5'-Deoxyadenosine + 5-hydroxybenzimidazole  (cytosol)
   Genes: NZ_CP016278_1_3832878_3834653
Subsystem: 5,6-dimethylbenzimidazole biosynthesis II (anaerobic)

1. 5-hydroxybenzimidazole synthase, EC 4.1.99.23
   NADH + S-Adenosyl-L-methionine + AIR -> Phosphate + H+ + NH3 + NAD + Formate + L-Methionine + 5'-Deoxyadenosine + 5-hydroxybenzimidazole  (cytosol)
   Genes: NZ_CP016278_1_3832878_3834653
Subsystem: PWY-8095

1. 5-hydroxybenzimidazole synthase, EC 4.1.99.23
   NADH + S-Adenosyl-L-methionine + AIR -> Phosphate + H+ + NH3 + NAD + Formate + L-Methionine + 5'-Deoxyadenosine + 5-hydroxybenzimidazole  (cytosol)
   Genes: NZ_CP016278_1_3832878_3834653
Subsystem: PWY-8096

1. 5-hydroxybenzimidazole synthase, EC 4.1.99.23
   NADH + S-Adenosyl-L-methionine + AIR -> Phosphate + H+ + NH3 + NAD + Formate + L-Methionine + 5'-Deoxyadenosine + 5-hydroxybenzimidazole  (cytosol)
   Genes: NZ_CP016278_1_3832878_3834653
Subsystem: PWY-8097

1. formate:CoB-CoM heterodisulfide,ferredoxin reductase, EC 1.8.98.6
   H+ + 2 Formate + CoM-S-S-CoB + 2 Oxidizedferredoxin -> 2 CO2 + CoM + HTP + 2 Reducedferredoxin  (cytosol)
   Genes: NZ_CP016278_1_4006759_4009587 or NZ_CP016278_1_450639_447826
Subsystem: coenzyme B/coenzyme M regeneration V (formate-dependent)

1. sulfoquinovose isomerase, EC 5.3.1.31
   6-deoxy-6-sulfo-D-glucopyranose <-> 6-deoxy-6-sulfo-D-fructofuranose  (cytosol)
Subsystem: sulfoquinovose degradation III

1. sulfoquinovose isomerase, EC 5.3.1.31
   6-deoxy-6-sulfo-D-glucopyranose <-> 6-deoxy-6-sulfo-D-fructofuranose  (cytosol)
Subsystem: sulfoquinovose degradation V